allOutput (diCenzo-GC/Rhizobium_review_article): Purine metabolism
Organism: an organism or community that the file does not name
21 reactions and 23 genes.
The model file names no subsystems; reactions are grouped by the subsystem or pathway that their identifiers have in BiGG, VMH, KEGG or MetaCyc, so a group may be only a fragment of its pathway.

reaction | equation | compartment | EC | gene rule | PMID
Amidophosphoribosyltransferase | H2O + L-Glutamine + PRPP → PPi + L-Glutamate + 5-Phosphoribosylamine | cytosol | 2.4.2.14 | smc00554 | -
Phosphoribosylamine--glycine ligase | ATP + Glycine + 5-Phosphoribosylamine → ADP + Phosphate + H+ + GAR | cytosol | 6.3.4.13 | smc00993 | -
Phosphoribosylglycinamide formyltransferase | 10-Formyltetrahydrofolate + GAR ⇌ H+ + Tetrahydrofolate + N-Formyl-GAR | cytosol | 2.1.2.2 | smc00614 or (sma2141 and unknown gene) | -
Phosphoribosylaminoimidazolecarboxamide formyltransferase | 10-Formyltetrahydrofolate + AICAR ⇌ Tetrahydrofolate + FAICAR | cytosol | 2.1.2.3 | smc04088 | -
IMP cyclohydrolase | H2O + IMP ⇌ FAICAR | cytosol | 2.1.2.3, 3.5.4.10 | smc04088 | -
Phosphoribosylformylglycineamide synthase | H2O + ATP + L-Glutamine + N-Formyl-GAR → ADP + Phosphate + L-Glutamate + H+ + 5'-Phosphoribosylformylglycinamidine | cytosol | 6.3.5.3 | smc00494 and smc00488 and smc00493 | -
2-(Formamido)-N1-(5-phosphoribosyl)acetamidine cyclo-ligase | ATP + 5'-Phosphoribosylformylglycinamidine ⇌ ADP + Phosphate + H+ + AIR | cytosol | 6.3.3.1 | smc00615 | -
Phosphoribosylaminoimidazolesuccinocarboxamide synthase | ATP + L-Aspartate + 5'-Phosphoribosyl-4-carboxy-5-aminoimidazole → ADP + Phosphate + 2 H+ + SAICAR | cytosol | 6.3.2.6 | smc00495 | -
1-(5'-Phosphoribosyl)-5-amino-4-(N-succinocarboxamide)-imidazole AMP-lyase | SAICAR ⇌ Fumarate + AICAR | cytosol | 4.3.2.2 | smc00508 | -
Adenylosuccinate lyase | Adenylosuccinate ⇌ AMP + Fumarate | cytosol | 4.3.2.2 | smc00508 | -
Nucleoside disphosphate kinase: GDP | ATP + GDP ⇌ ADP + GTP | cytosol | 2.7.4.6 | smc00595 | -
Ribonucleotide reductase: GDP | GDP + trdrd → H2O + dGDP + trdox | cytosol | 1.17.4.1 | smc01237 | -
Nucleoside disphosphate kinase: dGDP | ATP + dGDP ⇌ ADP + dGTP | cytosol | 2.7.4.6 | smc00595 | -
Ribonucleotide reductase: ADP | ADP + trdrd → H2O + dADP + trdox | cytosol | 1.17.4.1 | smc01237 | -
Nucleoside disphosphate kinase: dADP | ATP + dADP ⇌ ADP + dATP | cytosol | 2.7.4.6 | smc00595 | -
Adenosine:orthophosphate ribosyltransferase | Phosphate + H+ + Adenosine ⇌ Adenine + Ribose 1-phosphate | cytosol | 2.4.2.1 | smc00850 or smc04123 | -
Adenine aminohydrolase | H2O + H+ + Adenine → NH3 + HYXN | cytosol | 3.5.4.2 | sma1718 or smc01533 or smb21278 or sma1715 | -
IMP:pyrophosphate phosphoribosyltransferase | PRPP + HYXN → PPi + IMP | cytosol | 2.4.2.8 | smc00719 | -
IMP dehydrogenase | H2O + NAD + IMP ⇌ NADH + H+ + XMP | cytosol | 1.1.1.205 | smc00815 | -
GMP synthase | H2O + ATP + L-Glutamine + XMP → PPi + AMP + L-Glutamate + H+ + GMP | cytosol | 6.3.5.2 | smc00394 | -
Adenylosuccinate synthetase | GTP + L-Aspartate + IMP → Phosphate + GDP + 2 H+ + Adenylosuccinate | cytosol | 6.3.4.4 | smc00643 | -

Genes: smc00554, smc00993, smc00614, sma2141, smc00494, smc00488, smc00493, smc00615, smc00495, smc00508, smc04088, smc00815, smc00394, smc00595, smc01237, smc00643, smc00850, smc04123, sma1718, smc01533, smb21278, sma1715, smc00719